2702.172 (emmamglass/bacterialvaginosis_interactions): Fructose and mannose metabolism
Organism: Gardnerella vaginalis
8 reactions and 8 genes.
The model file names no subsystems; reactions are grouped by the subsystem or pathway that their identifiers have in BiGG, VMH, KEGG or MetaCyc, so a group may be only a fragment of its pathway.
Gene identifiers with a prefix, such as gvg:HMPREF0421_20694, appear to be sequence matches in KEGG and can belong to other species.

1. L-fucose:NAD+ 1-oxidoreductase (rxn14044_c), EC 1.1.1.122
   L-Fucose + NAD <=> L-Fucono-1,5-lactone + NADH + H+  (cytosol)
   Genes: gvg:HMPREF0421_20694

2. L-Fuculose-1-Phosphate Lactaldehyde-Lyase (rxn31851_c), EC 4.1.2.17
   L-Fuculose1-phosphate <=> L-Lactaldehyde + Glycerone-phosphate  (cytosol)
   Genes: rpne:NCTC8284_00979

3. D-Fructose 1-phosphate D-glyceraldehyde-3-phosphate-lyase (rxn38459_c), EC 4.1.2.13
   D-fructose-1-phosphate <=> D-Glyceraldehyde + Glycerone-phosphate  (cytosol)
   Genes: gvh:HMPREF9231_1338

4. L-Fuconate hydro-lyase (rxn02617_c), EC 4.2.1.68
   L-Fuconate => 2-Dehydro-3-deoxy-L-fuconate + H2O  (cytosol)
   Genes: gvg:HMPREF0421_20695

5. D-Mannose 6-phosphate 1,6-phosphomutase (rxn32754_c), EC 5.4.2.8
   D-Mannose1-phosphate <=> D-mannose-6-phosphate  (cytosol)
   Genes: hea:HL652_03140

6. Mannose-1-Phosphate Guanylyltransferase (rxn33633_c), EC 2.7.7.13
   GTP + D-Mannose1-phosphate => GDP-mannose + PPi  (cytosol)
   Genes: ful:C4N20_04100

7. alpha-D-Glucose aldose-ketose-isomerase (rxn32387_c), EC 5.3.1.5
   ALPHA-D-GLUCOSE <=> D-Fructose  (cytosol)
   Genes: bad:BAD_0422

8. ATP:D-fructose 6-phosphotransferase (rxn32658_c), EC 2.7.1.1, 2.7.1.4
   ATP + D-Fructose <=> ADP + H+ + 6-O-phosphonato-beta-D-fructofuranose  (cytosol)
   Genes: gvh:HMPREF9231_0350